Alanine, aspartate and glutamate metabolism in an organism or community that the file does not name
Subsystem of GCF_022693525.1 (pascalaldo/bigg_models_data), a genome-scale metabolic model of an organism or community that the file does not name. It holds 3 reactions and 1 gene.
The model file names no subsystems; reactions are grouped by the subsystem or pathway that their identifiers have in BiGG, VMH, KEGG or MetaCyc, so a group may be only a fragment of its pathway.

reaction | equation | compartment | EC | gene rule | PMID
3A2OA: 3-Aminopropanoate 2-oxoglutarate aminotransferase | 2-Oxoglutarate + Beta-Alanine <=> L-Glutamate + Malonate semialdehyde | cytosol | - | - | -
MSADC | H+ + Malonate semialdehyde <=> Acetaldehyde + CO2 | cytosol | - | - | -
SPTc: Serine-pyruvate aminotransferase | Pyruvate + L-Serine => L-Alanine + Hydroxypyruvate | cytosol | 2.6.1.51 | CLOINNGCF_022693525_04795 | -